A KEGG organism pathway
Organism: Streptococcus troglodytae (Prokaryotes > Bacteria > Bacilli > Streptococcus)
Genes are placed on KEGG's reference pathway by orthology. The organism may not use every step.

## Reactions
* 2-Hydroxymuconate <=> gamma-Oxalocrotonate (R03966, EC 5.3.2.6). Catalysed by 4-oxalocrotonate tautomerase: SRT_09500.
* Acetaldehyde => Acetyl-CoA. Acetaldehyde + CoA + NAD+ <=> Acetyl-CoA + NADH + H+ (R00228, EC 1.2.1.10). Catalysed by acetaldehyde dehydrogenase / alcohol dehydrogenase: adhE (SRT_01470).
* 2-Hydroxy-5-methyl-cis,cis-muconate <=> 2-Oxo-5-methyl-cis-muconate (R05389, EC 5.3.2.6). Catalysed by 4-oxalocrotonate tautomerase: SRT_09500.
* 2-Carboxy-2,5-dihydro-5-oxofuran-2-acetate => 2-Oxo-2,3-dihydrofuran-5-acetate. 2-Carboxy-2,5-dihydro-5-oxofuran-2-acetate <=> 2-Oxo-2,3-dihydrofuran-5-acetate + CO2 (R03470, EC 4.1.1.44). Catalysed by 4-carboxymuconolactone decarboxylase: SRT_12060, SRT_14440.
* 1-Hydroxymethylnaphthalene => 1-Naphthaldehyde. 1-Hydroxymethylnaphthalene + NAD+ <=> 1-Naphthaldehyde + NADH + H+ (R06917, EC 1.1.1.1). Catalysed by S-(hydroxymethyl)glutathione dehydrogenase / alcohol dehydrogenase: SRT_01200; acetaldehyde dehydrogenase / alcohol dehydrogenase: adhE.
* (2-Naphthyl)methanol => 2-Naphthaldehyde. (2-Naphthyl)methanol + NAD+ <=> 2-Naphthaldehyde + NADH + H+ (R06927, EC 1.1.1.1). Catalysed by S-(hydroxymethyl)glutathione dehydrogenase / alcohol dehydrogenase: SRT_01200; acetaldehyde dehydrogenase / alcohol dehydrogenase: adhE.

This pathway is Degradation of aromatic compounds - Streptococcus troglodytae.
KEGG pathway strg01220
Class: Pathway map

Microorganisms are known to be capable of degrading diverse chemical substances including man-made chemicals in the environment that are mostly aromatic compounds. This diagram illustrates combination patterns of reaction modules for biodegradation of aromatic compounds, consisting of three main types of ring dihydroxylation modules, followed by meta- or ortho-cleavage modules, together with an optional preprocessing module for converting methyl group to carboxyl group on the aromatic ring.
